Glyoxylate and dicarboxylate metabolism in Bifidobacteriaceae bacterium NR026
Subsystem of 2026098.4 (emmamglass/bacterialvaginosis_interactions), a genome-scale metabolic model of Bifidobacteriaceae bacterium NR026. It holds 3 reactions and 4 genes.
The model file names no subsystems; reactions are grouped by the subsystem or pathway that their identifiers have in BiGG, VMH, KEGG or MetaCyc, so a group may be only a fragment of its pathway.
Gene identifiers with a prefix, such as hae:halTADL_3051, appear to be sequence matches in KEGG and can belong to other species.

1. Formyltetrahydrofolate Hydrolase (rxn32194_c), EC 3.5.1.10
   H2O + 10-Formyltetrahydrofolate <-> Formate + H+ + Tetrahydrofolate  (cytosol)
   Genes: hae:halTADL_3051

2. Phosphoglycolate Phosphatase, Glyoxysomal (rxn35247_c), EC 3.1.3.18
   2-Phosphoglycolate + H2O -> Glycolate + Phosphate  (cytosol)
   Genes: gvh:HMPREF9231_0751 or cgy:CGLY_10085

3. 1,2-Ethanediol:Nad+ Oxidoreductase (rxn01305_c), EC 1.1.1.77
   1,2-Ethanediol + NAD <-> NADH + H+ + Glycolaldehyde  (cytosol)
   Genes: gvh:HMPREF9231_0868